Reactions with no subsystem in an organism or community that the file does not name (part 252 of 494)
Subsystem of ME_matrix_GlcAer_WT (opencobra/cobratoolbox), a genome-scale metabolic model of an organism or community that the file does not name. It holds 61636 reactions.

- 881 H2O + rib_70_elo1_b3956_1_cplx -> 881 EF-G.GDP + 881 EF-Tu.GDP + 53 ala1_tRNA + 27 ala2_tRNA + 57 arg1_tRNA + argX_tRNA + 36 asn1_tRNA + 41 asp1_tRNA + 8 cysT_tRNA + fmet_tRNA + 25 gln1_tRNA + 16 gln2_tRNA + 76 glu1_tRNA + 48 gly1_tRNA + 4 glyT_tRNA + 3 glyU_tRNA + 1762 H+ + 13 hisR_tRNA + 43 ile1_tRNA + 80 leu1_tRNA + 11 leu2_tRNA + 18 leuU_tRNA + 3 leuW_tRNA + 6 leuZ_tRNA + 42 lys1_tRNA + 23 met1_tRNA + 4410 mg2 + 18 phe1_tRNA + 1762 Phosphate + 27 pro1_tRNA + 4 pro2_tRNA + 3 proL_tRNA + 11 proM_tRNA + rib_70_elo2_b3956_1_cplx + 11 ser1_tRNA + 4 ser2_tRNA + 10 ser3_tRNA + 9 serT_tRNA + 17 serV_tRNA + 25 thr1_tRNA + 4 thr2_tRNA + 9 thr3_tRNA + 3 thrU_tRNA + 19 trpT_tRNA + 23 tyr1_tRNA + 27 val1_tRNA + 17 val2_tRNA + 6 val3_tRNA. tl_elo_b3956_1_rib2, no gene assigned.
- 22050 EF-G.GTP + 1325 EF-Tu.GTP.ala1-tRNA + 675 EF-Tu.GTP.ala2-tRNA + 1425 EF-Tu.GTP.arg1-tRNA + 25 EF-Tu.GTP.argX-tRNA + 900 EF-Tu.GTP.asn1-tRNA + 1025 EF-Tu.GTP.asp1-tRNA + 200 EF-Tu.GTP.cysT-tRNA + 625 EF-Tu.GTP.gln1-tRNA + 400 EF-Tu.GTP.gln2-tRNA + 1900 EF-Tu.GTP.glu1-tRNA + 1225 EF-Tu.GTP.gly1-tRNA + 100 EF-Tu.GTP.glyT-tRNA + 75 EF-Tu.GTP.glyU-tRNA + 325 EF-Tu.GTP.hisR-tRNA + 1075 EF-Tu.GTP.ile1-tRNA + 2000 EF-Tu.GTP.leu1-tRNA + 275 EF-Tu.GTP.leu2-tRNA + 450 EF-Tu.GTP.leuU-tRNA + 75 EF-Tu.GTP.leuW-tRNA + 150 EF-Tu.GTP.leuZ-tRNA + 1050 EF-Tu.GTP.lys1-tRNA + 575 EF-Tu.GTP.met1-tRNA + 450 EF-Tu.GTP.phe1-tRNA + 675 EF-Tu.GTP.pro1-tRNA + 100 EF-Tu.GTP.pro2-tRNA + 75 EF-Tu.GTP.proL-tRNA + 275 EF-Tu.GTP.proM-tRNA + 275 EF-Tu.GTP.ser1-tRNA + 100 EF-Tu.GTP.ser2-tRNA + 250 EF-Tu.GTP.ser3-tRNA + 225 EF-Tu.GTP.serT-tRNA + 425 EF-Tu.GTP.serV-tRNA + 625 EF-Tu.GTP.thr1-tRNA + 100 EF-Tu.GTP.thr2-tRNA + 225 EF-Tu.GTP.thr3-tRNA + 75 EF-Tu.GTP.thrU-tRNA + 475 EF-Tu.GTP.trpT-tRNA + 575 EF-Tu.GTP.tyr1-tRNA + 675 EF-Tu.GTP.val1-tRNA + 425 EF-Tu.GTP.val2-tRNA + 150 EF-Tu.GTP.val3-tRNA + 110250 mg2 + rib_ini_b3956_25 -> rib_70_elo1_b3956_25_cplx. tl_elo_b3956_25_rib1, no gene assigned.
- 22025 H2O + rib_70_elo1_b3956_25_cplx -> 22025 EF-G.GDP + 22025 EF-Tu.GDP + 1325 ala1_tRNA + 675 ala2_tRNA + 1425 arg1_tRNA + 25 argX_tRNA + 900 asn1_tRNA + 1025 asp1_tRNA + 200 cysT_tRNA + 25 fmet_tRNA + 625 gln1_tRNA + 400 gln2_tRNA + 1900 glu1_tRNA + 1200 gly1_tRNA + 100 glyT_tRNA + 75 glyU_tRNA + 44050 H+ + 325 hisR_tRNA + 1075 ile1_tRNA + 2000 leu1_tRNA + 275 leu2_tRNA + 450 leuU_tRNA + 75 leuW_tRNA + 150 leuZ_tRNA + 1050 lys1_tRNA + 575 met1_tRNA + 110250 mg2 + 450 phe1_tRNA + 44050 Phosphate + 675 pro1_tRNA + 100 pro2_tRNA + 75 proL_tRNA + 275 proM_tRNA + rib_70_elo2_b3956_25_cplx + 275 ser1_tRNA + 100 ser2_tRNA + 250 ser3_tRNA + 225 serT_tRNA + 425 serV_tRNA + 625 thr1_tRNA + 100 thr2_tRNA + 225 thr3_tRNA + 75 thrU_tRNA + 475 trpT_tRNA + 575 tyr1_tRNA + 675 val1_tRNA + 425 val2_tRNA + 150 val3_tRNA. tl_elo_b3956_25_rib2, no gene assigned.
- 44982 EF-G.GTP + 2703 EF-Tu.GTP.ala1-tRNA + 1377 EF-Tu.GTP.ala2-tRNA + 2907 EF-Tu.GTP.arg1-tRNA + 51 EF-Tu.GTP.argX-tRNA + 1836 EF-Tu.GTP.asn1-tRNA + 2091 EF-Tu.GTP.asp1-tRNA + 408 EF-Tu.GTP.cysT-tRNA + 1275 EF-Tu.GTP.gln1-tRNA + 816 EF-Tu.GTP.gln2-tRNA + 3876 EF-Tu.GTP.glu1-tRNA + 2499 EF-Tu.GTP.gly1-tRNA + 204 EF-Tu.GTP.glyT-tRNA + 153 EF-Tu.GTP.glyU-tRNA + 663 EF-Tu.GTP.hisR-tRNA + 2193 EF-Tu.GTP.ile1-tRNA + 4080 EF-Tu.GTP.leu1-tRNA + 561 EF-Tu.GTP.leu2-tRNA + 918 EF-Tu.GTP.leuU-tRNA + 153 EF-Tu.GTP.leuW-tRNA + 306 EF-Tu.GTP.leuZ-tRNA + 2142 EF-Tu.GTP.lys1-tRNA + 1173 EF-Tu.GTP.met1-tRNA + 918 EF-Tu.GTP.phe1-tRNA + 1377 EF-Tu.GTP.pro1-tRNA + 204 EF-Tu.GTP.pro2-tRNA + 153 EF-Tu.GTP.proL-tRNA + 561 EF-Tu.GTP.proM-tRNA + 561 EF-Tu.GTP.ser1-tRNA + 204 EF-Tu.GTP.ser2-tRNA + 510 EF-Tu.GTP.ser3-tRNA + 459 EF-Tu.GTP.serT-tRNA + 867 EF-Tu.GTP.serV-tRNA + 1275 EF-Tu.GTP.thr1-tRNA + 204 EF-Tu.GTP.thr2-tRNA + 459 EF-Tu.GTP.thr3-tRNA + 153 EF-Tu.GTP.thrU-tRNA + 969 EF-Tu.GTP.trpT-tRNA + 1173 EF-Tu.GTP.tyr1-tRNA + 1377 EF-Tu.GTP.val1-tRNA + 867 EF-Tu.GTP.val2-tRNA + 306 EF-Tu.GTP.val3-tRNA + 224910 mg2 + rib_ini_b3956_51 -> rib_70_elo1_b3956_51_cplx. tl_elo_b3956_51_rib1, no gene assigned.
- 44931 H2O + rib_70_elo1_b3956_51_cplx -> 44931 EF-G.GDP + 44931 EF-Tu.GDP + 2703 ala1_tRNA + 1377 ala2_tRNA + 2907 arg1_tRNA + 51 argX_tRNA + 1836 asn1_tRNA + 2091 asp1_tRNA + 408 cysT_tRNA + 51 fmet_tRNA + 1275 gln1_tRNA + 816 gln2_tRNA + 3876 glu1_tRNA + 2448 gly1_tRNA + 204 glyT_tRNA + 153 glyU_tRNA + 89862 H+ + 663 hisR_tRNA + 2193 ile1_tRNA + 4080 leu1_tRNA + 561 leu2_tRNA + 918 leuU_tRNA + 153 leuW_tRNA + 306 leuZ_tRNA + 2142 lys1_tRNA + 1173 met1_tRNA + 224910 mg2 + 918 phe1_tRNA + 89862 Phosphate + 1377 pro1_tRNA + 204 pro2_tRNA + 153 proL_tRNA + 561 proM_tRNA + rib_70_elo2_b3956_51_cplx + 561 ser1_tRNA + 204 ser2_tRNA + 510 ser3_tRNA + 459 serT_tRNA + 867 serV_tRNA + 1275 thr1_tRNA + 204 thr2_tRNA + 459 thr3_tRNA + 153 thrU_tRNA + 969 trpT_tRNA + 1173 tyr1_tRNA + 1377 val1_tRNA + 867 val2_tRNA + 306 val3_tRNA. tl_elo_b3956_51_rib2, no gene assigned.
- 4202 EF-G.GTP + 253 EF-Tu.GTP.ala1-tRNA + 99 EF-Tu.GTP.ala2-tRNA + 187 EF-Tu.GTP.arg1-tRNA + 11 EF-Tu.GTP.argX-tRNA + 176 EF-Tu.GTP.asn1-tRNA + 253 EF-Tu.GTP.asp1-tRNA + 88 EF-Tu.GTP.cysT-tRNA + 66 EF-Tu.GTP.gln1-tRNA + 66 EF-Tu.GTP.gln2-tRNA + 264 EF-Tu.GTP.glu1-tRNA + 198 EF-Tu.GTP.gly1-tRNA + 55 EF-Tu.GTP.glyT-tRNA + 66 EF-Tu.GTP.glyU-tRNA + 187 EF-Tu.GTP.hisR-tRNA + 253 EF-Tu.GTP.ile1-tRNA + 22 EF-Tu.GTP.ile2-tRNA + 187 EF-Tu.GTP.leu1-tRNA + 110 EF-Tu.GTP.leu2-tRNA + 110 EF-Tu.GTP.leuU-tRNA + 33 EF-Tu.GTP.leuW-tRNA + 44 EF-Tu.GTP.leuZ-tRNA + 154 EF-Tu.GTP.lys1-tRNA + 66 EF-Tu.GTP.met1-tRNA + 154 EF-Tu.GTP.phe1-tRNA + 154 EF-Tu.GTP.pro1-tRNA + 77 EF-Tu.GTP.pro2-tRNA + 11 EF-Tu.GTP.proL-tRNA + 66 EF-Tu.GTP.proM-tRNA + 11 EF-Tu.GTP.ser1-tRNA + 22 EF-Tu.GTP.ser2-tRNA + 11 EF-Tu.GTP.ser3-tRNA + 33 EF-Tu.GTP.serT-tRNA + 66 EF-Tu.GTP.serV-tRNA + 99 EF-Tu.GTP.thr1-tRNA + 44 EF-Tu.GTP.thr2-tRNA + 110 EF-Tu.GTP.thr3-tRNA + 44 EF-Tu.GTP.thrU-tRNA + 44 EF-Tu.GTP.trpT-tRNA + 110 EF-Tu.GTP.tyr1-tRNA + 121 EF-Tu.GTP.val1-tRNA + 33 EF-Tu.GTP.val2-tRNA + 44 EF-Tu.GTP.val3-tRNA + 21010 mg2 + rib_ini_b3957_11 -> rib_70_elo1_b3957_11_cplx. tl_elo_b3957_11_rib1, no gene assigned.
- 4191 H2O + rib_70_elo1_b3957_11_cplx -> 4191 EF-G.GDP + 4191 EF-Tu.GDP + 253 ala1_tRNA + 99 ala2_tRNA + 187 arg1_tRNA + 11 argX_tRNA + 176 asn1_tRNA + 253 asp1_tRNA + 88 cysT_tRNA + 11 fmet_tRNA + 66 gln1_tRNA + 66 gln2_tRNA + 264 glu1_tRNA + 198 gly1_tRNA + 55 glyT_tRNA + 66 glyU_tRNA + 8382 H+ + 176 hisR_tRNA + 253 ile1_tRNA + 22 ile2_tRNA + 187 leu1_tRNA + 110 leu2_tRNA + 110 leuU_tRNA + 33 leuW_tRNA + 44 leuZ_tRNA + 154 lys1_tRNA + 66 met1_tRNA + 21010 mg2 + 154 phe1_tRNA + 8382 Phosphate + 154 pro1_tRNA + 77 pro2_tRNA + 11 proL_tRNA + 66 proM_tRNA + rib_70_elo2_b3957_11_cplx + 11 ser1_tRNA + 22 ser2_tRNA + 11 ser3_tRNA + 33 serT_tRNA + 66 serV_tRNA + 99 thr1_tRNA + 44 thr2_tRNA + 110 thr3_tRNA + 44 thrU_tRNA + 44 trpT_tRNA + 110 tyr1_tRNA + 121 val1_tRNA + 33 val2_tRNA + 44 val3_tRNA. tl_elo_b3957_11_rib2, no gene assigned.
- 382 EF-G.GTP + 23 EF-Tu.GTP.ala1-tRNA + 9 EF-Tu.GTP.ala2-tRNA + 17 EF-Tu.GTP.arg1-tRNA + EF-Tu.GTP.argX-tRNA + 16 EF-Tu.GTP.asn1-tRNA + 23 EF-Tu.GTP.asp1-tRNA + 8 EF-Tu.GTP.cysT-tRNA + 6 EF-Tu.GTP.gln1-tRNA + 6 EF-Tu.GTP.gln2-tRNA + 24 EF-Tu.GTP.glu1-tRNA + 18 EF-Tu.GTP.gly1-tRNA + 5 EF-Tu.GTP.glyT-tRNA + 6 EF-Tu.GTP.glyU-tRNA + 17 EF-Tu.GTP.hisR-tRNA + 23 EF-Tu.GTP.ile1-tRNA + 2 EF-Tu.GTP.ile2-tRNA + 17 EF-Tu.GTP.leu1-tRNA + 10 EF-Tu.GTP.leu2-tRNA + 10 EF-Tu.GTP.leuU-tRNA + 3 EF-Tu.GTP.leuW-tRNA + 4 EF-Tu.GTP.leuZ-tRNA + 14 EF-Tu.GTP.lys1-tRNA + 6 EF-Tu.GTP.met1-tRNA + 14 EF-Tu.GTP.phe1-tRNA + 14 EF-Tu.GTP.pro1-tRNA + 7 EF-Tu.GTP.pro2-tRNA + EF-Tu.GTP.proL-tRNA + 6 EF-Tu.GTP.proM-tRNA + EF-Tu.GTP.ser1-tRNA + 2 EF-Tu.GTP.ser2-tRNA + EF-Tu.GTP.ser3-tRNA + 3 EF-Tu.GTP.serT-tRNA + 6 EF-Tu.GTP.serV-tRNA + 9 EF-Tu.GTP.thr1-tRNA + 4 EF-Tu.GTP.thr2-tRNA + 10 EF-Tu.GTP.thr3-tRNA + 4 EF-Tu.GTP.thrU-tRNA + 4 EF-Tu.GTP.trpT-tRNA + 10 EF-Tu.GTP.tyr1-tRNA + 11 EF-Tu.GTP.val1-tRNA + 3 EF-Tu.GTP.val2-tRNA + 4 EF-Tu.GTP.val3-tRNA + 1910 mg2 + rib_ini_b3957_1 -> rib_70_elo1_b3957_1_cplx. tl_elo_b3957_1_rib1, no gene assigned.
- 381 H2O + rib_70_elo1_b3957_1_cplx -> 381 EF-G.GDP + 381 EF-Tu.GDP + 23 ala1_tRNA + 9 ala2_tRNA + 17 arg1_tRNA + argX_tRNA + 16 asn1_tRNA + 23 asp1_tRNA + 8 cysT_tRNA + fmet_tRNA + 6 gln1_tRNA + 6 gln2_tRNA + 24 glu1_tRNA + 18 gly1_tRNA + 5 glyT_tRNA + 6 glyU_tRNA + 762 H+ + 16 hisR_tRNA + 23 ile1_tRNA + 2 ile2_tRNA + 17 leu1_tRNA + 10 leu2_tRNA + 10 leuU_tRNA + 3 leuW_tRNA + 4 leuZ_tRNA + 14 lys1_tRNA + 6 met1_tRNA + 1910 mg2 + 14 phe1_tRNA + 762 Phosphate + 14 pro1_tRNA + 7 pro2_tRNA + proL_tRNA + 6 proM_tRNA + rib_70_elo2_b3957_1_cplx + ser1_tRNA + 2 ser2_tRNA + ser3_tRNA + 3 serT_tRNA + 6 serV_tRNA + 9 thr1_tRNA + 4 thr2_tRNA + 10 thr3_tRNA + 4 thrU_tRNA + 4 trpT_tRNA + 10 tyr1_tRNA + 11 val1_tRNA + 3 val2_tRNA + 4 val3_tRNA. tl_elo_b3957_1_rib2, no gene assigned.
- 8404 EF-G.GTP + 506 EF-Tu.GTP.ala1-tRNA + 198 EF-Tu.GTP.ala2-tRNA + 374 EF-Tu.GTP.arg1-tRNA + 22 EF-Tu.GTP.argX-tRNA + 352 EF-Tu.GTP.asn1-tRNA + 506 EF-Tu.GTP.asp1-tRNA + 176 EF-Tu.GTP.cysT-tRNA + 132 EF-Tu.GTP.gln1-tRNA + 132 EF-Tu.GTP.gln2-tRNA + 528 EF-Tu.GTP.glu1-tRNA + 396 EF-Tu.GTP.gly1-tRNA + 110 EF-Tu.GTP.glyT-tRNA + 132 EF-Tu.GTP.glyU-tRNA + 374 EF-Tu.GTP.hisR-tRNA + 506 EF-Tu.GTP.ile1-tRNA + 44 EF-Tu.GTP.ile2-tRNA + 374 EF-Tu.GTP.leu1-tRNA + 220 EF-Tu.GTP.leu2-tRNA + 220 EF-Tu.GTP.leuU-tRNA + 66 EF-Tu.GTP.leuW-tRNA + 88 EF-Tu.GTP.leuZ-tRNA + 308 EF-Tu.GTP.lys1-tRNA + 132 EF-Tu.GTP.met1-tRNA + 308 EF-Tu.GTP.phe1-tRNA + 308 EF-Tu.GTP.pro1-tRNA + 154 EF-Tu.GTP.pro2-tRNA + 22 EF-Tu.GTP.proL-tRNA + 132 EF-Tu.GTP.proM-tRNA + 22 EF-Tu.GTP.ser1-tRNA + 44 EF-Tu.GTP.ser2-tRNA + 22 EF-Tu.GTP.ser3-tRNA + 66 EF-Tu.GTP.serT-tRNA + 132 EF-Tu.GTP.serV-tRNA + 198 EF-Tu.GTP.thr1-tRNA + 88 EF-Tu.GTP.thr2-tRNA + 220 EF-Tu.GTP.thr3-tRNA + 88 EF-Tu.GTP.thrU-tRNA + 88 EF-Tu.GTP.trpT-tRNA + 220 EF-Tu.GTP.tyr1-tRNA + 242 EF-Tu.GTP.val1-tRNA + 66 EF-Tu.GTP.val2-tRNA + 88 EF-Tu.GTP.val3-tRNA + 42020 mg2 + rib_ini_b3957_22 -> rib_70_elo1_b3957_22_cplx. tl_elo_b3957_22_rib1, no gene assigned.
- 8382 H2O + rib_70_elo1_b3957_22_cplx -> 8382 EF-G.GDP + 8382 EF-Tu.GDP + 506 ala1_tRNA + 198 ala2_tRNA + 374 arg1_tRNA + 22 argX_tRNA + 352 asn1_tRNA + 506 asp1_tRNA + 176 cysT_tRNA + 22 fmet_tRNA + 132 gln1_tRNA + 132 gln2_tRNA + 528 glu1_tRNA + 396 gly1_tRNA + 110 glyT_tRNA + 132 glyU_tRNA + 16764 H+ + 352 hisR_tRNA + 506 ile1_tRNA + 44 ile2_tRNA + 374 leu1_tRNA + 220 leu2_tRNA + 220 leuU_tRNA + 66 leuW_tRNA + 88 leuZ_tRNA + 308 lys1_tRNA + 132 met1_tRNA + 42020 mg2 + 308 phe1_tRNA + 16764 Phosphate + 308 pro1_tRNA + 154 pro2_tRNA + 22 proL_tRNA + 132 proM_tRNA + rib_70_elo2_b3957_22_cplx + 22 ser1_tRNA + 44 ser2_tRNA + 22 ser3_tRNA + 66 serT_tRNA + 132 serV_tRNA + 198 thr1_tRNA + 88 thr2_tRNA + 220 thr3_tRNA + 88 thrU_tRNA + 88 trpT_tRNA + 220 tyr1_tRNA + 242 val1_tRNA + 66 val2_tRNA + 88 val3_tRNA. tl_elo_b3957_22_rib2, no gene assigned.
- 6327 EF-G.GTP + 532 EF-Tu.GTP.ala1-tRNA + 228 EF-Tu.GTP.ala2-tRNA + 133 EF-Tu.GTP.arg1-tRNA + 19 EF-Tu.GTP.argX-tRNA + 266 EF-Tu.GTP.asn1-tRNA + 285 EF-Tu.GTP.asp1-tRNA + 133 EF-Tu.GTP.cysT-tRNA + 228 EF-Tu.GTP.gln1-tRNA + 133 EF-Tu.GTP.gln2-tRNA + 285 EF-Tu.GTP.glu1-tRNA + 399 EF-Tu.GTP.gly1-tRNA + 19 EF-Tu.GTP.glyT-tRNA + 76 EF-Tu.GTP.glyU-tRNA + 228 EF-Tu.GTP.hisR-tRNA + 323 EF-Tu.GTP.ile1-tRNA + 19 EF-Tu.GTP.ile2-tRNA + 285 EF-Tu.GTP.leu1-tRNA + 133 EF-Tu.GTP.leu2-tRNA + 171 EF-Tu.GTP.leuU-tRNA + 38 EF-Tu.GTP.leuW-tRNA + 95 EF-Tu.GTP.leuZ-tRNA + 228 EF-Tu.GTP.lys1-tRNA + 38 EF-Tu.GTP.met1-tRNA + 266 EF-Tu.GTP.phe1-tRNA + 266 EF-Tu.GTP.pro1-tRNA + 76 EF-Tu.GTP.proM-tRNA + 38 EF-Tu.GTP.ser1-tRNA + 19 EF-Tu.GTP.ser2-tRNA + 38 EF-Tu.GTP.ser3-tRNA + 38 EF-Tu.GTP.serT-tRNA + 171 EF-Tu.GTP.serV-tRNA + 209 EF-Tu.GTP.thr1-tRNA + 38 EF-Tu.GTP.thr2-tRNA + 57 EF-Tu.GTP.thr3-tRNA + 19 EF-Tu.GTP.thrU-tRNA + 38 EF-Tu.GTP.trpT-tRNA + 228 EF-Tu.GTP.tyr1-tRNA + 304 EF-Tu.GTP.val1-tRNA + 57 EF-Tu.GTP.val2-tRNA + 171 EF-Tu.GTP.val3-tRNA + 31635 mg2 + rib_ini_b3958_19 -> rib_70_elo1_b3958_19_cplx. tl_elo_b3958_19_rib1, no gene assigned.
- 6308 H2O + rib_70_elo1_b3958_19_cplx -> 6308 EF-G.GDP + 6308 EF-Tu.GDP + 532 ala1_tRNA + 228 ala2_tRNA + 133 arg1_tRNA + 19 argX_tRNA + 266 asn1_tRNA + 285 asp1_tRNA + 133 cysT_tRNA + 19 fmet_tRNA + 228 gln1_tRNA + 133 gln2_tRNA + 285 glu1_tRNA + 399 gly1_tRNA + 19 glyT_tRNA + 76 glyU_tRNA + 12616 H+ + 228 hisR_tRNA + 304 ile1_tRNA + 19 ile2_tRNA + 285 leu1_tRNA + 133 leu2_tRNA + 171 leuU_tRNA + 38 leuW_tRNA + 95 leuZ_tRNA + 228 lys1_tRNA + 38 met1_tRNA + 31635 mg2 + 266 phe1_tRNA + 12616 Phosphate + 266 pro1_tRNA + 76 proM_tRNA + rib_70_elo2_b3958_19_cplx + 38 ser1_tRNA + 19 ser2_tRNA + 38 ser3_tRNA + 38 serT_tRNA + 171 serV_tRNA + 209 thr1_tRNA + 38 thr2_tRNA + 57 thr3_tRNA + 19 thrU_tRNA + 38 trpT_tRNA + 228 tyr1_tRNA + 304 val1_tRNA + 57 val2_tRNA + 171 val3_tRNA. tl_elo_b3958_19_rib2, no gene assigned.
- 333 EF-G.GTP + 28 EF-Tu.GTP.ala1-tRNA + 12 EF-Tu.GTP.ala2-tRNA + 7 EF-Tu.GTP.arg1-tRNA + EF-Tu.GTP.argX-tRNA + 14 EF-Tu.GTP.asn1-tRNA + 15 EF-Tu.GTP.asp1-tRNA + 7 EF-Tu.GTP.cysT-tRNA + 12 EF-Tu.GTP.gln1-tRNA + 7 EF-Tu.GTP.gln2-tRNA + 15 EF-Tu.GTP.glu1-tRNA + 21 EF-Tu.GTP.gly1-tRNA + EF-Tu.GTP.glyT-tRNA + 4 EF-Tu.GTP.glyU-tRNA + 12 EF-Tu.GTP.hisR-tRNA + 17 EF-Tu.GTP.ile1-tRNA + EF-Tu.GTP.ile2-tRNA + 15 EF-Tu.GTP.leu1-tRNA + 7 EF-Tu.GTP.leu2-tRNA + 9 EF-Tu.GTP.leuU-tRNA + 2 EF-Tu.GTP.leuW-tRNA + 5 EF-Tu.GTP.leuZ-tRNA + 12 EF-Tu.GTP.lys1-tRNA + 2 EF-Tu.GTP.met1-tRNA + 14 EF-Tu.GTP.phe1-tRNA + 14 EF-Tu.GTP.pro1-tRNA + 4 EF-Tu.GTP.proM-tRNA + 2 EF-Tu.GTP.ser1-tRNA + EF-Tu.GTP.ser2-tRNA + 2 EF-Tu.GTP.ser3-tRNA + 2 EF-Tu.GTP.serT-tRNA + 9 EF-Tu.GTP.serV-tRNA + 11 EF-Tu.GTP.thr1-tRNA + 2 EF-Tu.GTP.thr2-tRNA + 3 EF-Tu.GTP.thr3-tRNA + EF-Tu.GTP.thrU-tRNA + 2 EF-Tu.GTP.trpT-tRNA + 12 EF-Tu.GTP.tyr1-tRNA + 16 EF-Tu.GTP.val1-tRNA + 3 EF-Tu.GTP.val2-tRNA + 9 EF-Tu.GTP.val3-tRNA + 1665 mg2 + rib_ini_b3958_1 -> rib_70_elo1_b3958_1_cplx. tl_elo_b3958_1_rib1, no gene assigned.
- 332 H2O + rib_70_elo1_b3958_1_cplx -> 332 EF-G.GDP + 332 EF-Tu.GDP + 28 ala1_tRNA + 12 ala2_tRNA + 7 arg1_tRNA + argX_tRNA + 14 asn1_tRNA + 15 asp1_tRNA + 7 cysT_tRNA + fmet_tRNA + 12 gln1_tRNA + 7 gln2_tRNA + 15 glu1_tRNA + 21 gly1_tRNA + glyT_tRNA + 4 glyU_tRNA + 664 H+ + 12 hisR_tRNA + 16 ile1_tRNA + ile2_tRNA + 15 leu1_tRNA + 7 leu2_tRNA + 9 leuU_tRNA + 2 leuW_tRNA + 5 leuZ_tRNA + 12 lys1_tRNA + 2 met1_tRNA + 1665 mg2 + 14 phe1_tRNA + 664 Phosphate + 14 pro1_tRNA + 4 proM_tRNA + rib_70_elo2_b3958_1_cplx + 2 ser1_tRNA + ser2_tRNA + 2 ser3_tRNA + 2 serT_tRNA + 9 serV_tRNA + 11 thr1_tRNA + 2 thr2_tRNA + 3 thr3_tRNA + thrU_tRNA + 2 trpT_tRNA + 12 tyr1_tRNA + 16 val1_tRNA + 3 val2_tRNA + 9 val3_tRNA. tl_elo_b3958_1_rib2, no gene assigned.
- 2997 EF-G.GTP + 252 EF-Tu.GTP.ala1-tRNA + 108 EF-Tu.GTP.ala2-tRNA + 63 EF-Tu.GTP.arg1-tRNA + 9 EF-Tu.GTP.argX-tRNA + 126 EF-Tu.GTP.asn1-tRNA + 135 EF-Tu.GTP.asp1-tRNA + 63 EF-Tu.GTP.cysT-tRNA + 108 EF-Tu.GTP.gln1-tRNA + 63 EF-Tu.GTP.gln2-tRNA + 135 EF-Tu.GTP.glu1-tRNA + 189 EF-Tu.GTP.gly1-tRNA + 9 EF-Tu.GTP.glyT-tRNA + 36 EF-Tu.GTP.glyU-tRNA + 108 EF-Tu.GTP.hisR-tRNA + 153 EF-Tu.GTP.ile1-tRNA + 9 EF-Tu.GTP.ile2-tRNA + 135 EF-Tu.GTP.leu1-tRNA + 63 EF-Tu.GTP.leu2-tRNA + 81 EF-Tu.GTP.leuU-tRNA + 18 EF-Tu.GTP.leuW-tRNA + 45 EF-Tu.GTP.leuZ-tRNA + 108 EF-Tu.GTP.lys1-tRNA + 18 EF-Tu.GTP.met1-tRNA + 126 EF-Tu.GTP.phe1-tRNA + 126 EF-Tu.GTP.pro1-tRNA + 36 EF-Tu.GTP.proM-tRNA + 18 EF-Tu.GTP.ser1-tRNA + 9 EF-Tu.GTP.ser2-tRNA + 18 EF-Tu.GTP.ser3-tRNA + 18 EF-Tu.GTP.serT-tRNA + 81 EF-Tu.GTP.serV-tRNA + 99 EF-Tu.GTP.thr1-tRNA + 18 EF-Tu.GTP.thr2-tRNA + 27 EF-Tu.GTP.thr3-tRNA + 9 EF-Tu.GTP.thrU-tRNA + 18 EF-Tu.GTP.trpT-tRNA + 108 EF-Tu.GTP.tyr1-tRNA + 144 EF-Tu.GTP.val1-tRNA + 27 EF-Tu.GTP.val2-tRNA + 81 EF-Tu.GTP.val3-tRNA + 14985 mg2 + rib_ini_b3958_9 -> rib_70_elo1_b3958_9_cplx. tl_elo_b3958_9_rib1, no gene assigned.
- 2988 H2O + rib_70_elo1_b3958_9_cplx -> 2988 EF-G.GDP + 2988 EF-Tu.GDP + 252 ala1_tRNA + 108 ala2_tRNA + 63 arg1_tRNA + 9 argX_tRNA + 126 asn1_tRNA + 135 asp1_tRNA + 63 cysT_tRNA + 9 fmet_tRNA + 108 gln1_tRNA + 63 gln2_tRNA + 135 glu1_tRNA + 189 gly1_tRNA + 9 glyT_tRNA + 36 glyU_tRNA + 5976 H+ + 108 hisR_tRNA + 144 ile1_tRNA + 9 ile2_tRNA + 135 leu1_tRNA + 63 leu2_tRNA + 81 leuU_tRNA + 18 leuW_tRNA + 45 leuZ_tRNA + 108 lys1_tRNA + 18 met1_tRNA + 14985 mg2 + 126 phe1_tRNA + 5976 Phosphate + 126 pro1_tRNA + 36 proM_tRNA + rib_70_elo2_b3958_9_cplx + 18 ser1_tRNA + 9 ser2_tRNA + 18 ser3_tRNA + 18 serT_tRNA + 81 serV_tRNA + 99 thr1_tRNA + 18 thr2_tRNA + 27 thr3_tRNA + 9 thrU_tRNA + 18 trpT_tRNA + 108 tyr1_tRNA + 144 val1_tRNA + 27 val2_tRNA + 81 val3_tRNA. tl_elo_b3958_9_rib2, no gene assigned.
- 3840 EF-G.GTP + 360 EF-Tu.GTP.ala1-tRNA + 90 EF-Tu.GTP.ala2-tRNA + 105 EF-Tu.GTP.arg1-tRNA + 30 EF-Tu.GTP.argX-tRNA + 165 EF-Tu.GTP.asn1-tRNA + 225 EF-Tu.GTP.asp1-tRNA + 15 EF-Tu.GTP.cysT-tRNA + 120 EF-Tu.GTP.gln1-tRNA + 45 EF-Tu.GTP.gln2-tRNA + 195 EF-Tu.GTP.glu1-tRNA + 315 EF-Tu.GTP.gly1-tRNA + 45 EF-Tu.GTP.glyT-tRNA + 45 EF-Tu.GTP.glyU-tRNA + 75 EF-Tu.GTP.hisR-tRNA + 240 EF-Tu.GTP.ile1-tRNA + 30 EF-Tu.GTP.ile2-tRNA + 360 EF-Tu.GTP.leu1-tRNA + 60 EF-Tu.GTP.leu2-tRNA + 90 EF-Tu.GTP.leuU-tRNA + 45 EF-Tu.GTP.leuZ-tRNA + 195 EF-Tu.GTP.lys1-tRNA + 90 EF-Tu.GTP.met1-tRNA + 45 EF-Tu.GTP.phe1-tRNA + 90 EF-Tu.GTP.pro1-tRNA + 30 EF-Tu.GTP.pro2-tRNA + 30 EF-Tu.GTP.proM-tRNA + 60 EF-Tu.GTP.ser1-tRNA + 15 EF-Tu.GTP.ser3-tRNA + 15 EF-Tu.GTP.serT-tRNA + 75 EF-Tu.GTP.serV-tRNA + 60 EF-Tu.GTP.thr1-tRNA + 15 EF-Tu.GTP.thr2-tRNA + 90 EF-Tu.GTP.thr3-tRNA + 15 EF-Tu.GTP.thrU-tRNA + 30 EF-Tu.GTP.trpT-tRNA + 30 EF-Tu.GTP.tyr1-tRNA + 225 EF-Tu.GTP.val1-tRNA + 60 EF-Tu.GTP.val2-tRNA + 15 EF-Tu.GTP.val3-tRNA + 19200 mg2 + rib_ini_b3959_15 -> rib_70_elo1_b3959_15_cplx. tl_elo_b3959_15_rib1, no gene assigned.
- 3825 H2O + rib_70_elo1_b3959_15_cplx -> 3825 EF-G.GDP + 3825 EF-Tu.GDP + 345 ala1_tRNA + 90 ala2_tRNA + 105 arg1_tRNA + 30 argX_tRNA + 165 asn1_tRNA + 225 asp1_tRNA + 15 cysT_tRNA + 15 fmet_tRNA + 120 gln1_tRNA + 45 gln2_tRNA + 195 glu1_tRNA + 315 gly1_tRNA + 45 glyT_tRNA + 45 glyU_tRNA + 7650 H+ + 75 hisR_tRNA + 240 ile1_tRNA + 30 ile2_tRNA + 360 leu1_tRNA + 60 leu2_tRNA + 90 leuU_tRNA + 45 leuZ_tRNA + 195 lys1_tRNA + 90 met1_tRNA + 19200 mg2 + 45 phe1_tRNA + 7650 Phosphate + 90 pro1_tRNA + 30 pro2_tRNA + 30 proM_tRNA + rib_70_elo2_b3959_15_cplx + 60 ser1_tRNA + 15 ser3_tRNA + 15 serT_tRNA + 75 serV_tRNA + 60 thr1_tRNA + 15 thr2_tRNA + 90 thr3_tRNA + 15 thrU_tRNA + 30 trpT_tRNA + 30 tyr1_tRNA + 225 val1_tRNA + 60 val2_tRNA + 15 val3_tRNA. tl_elo_b3959_15_rib2, no gene assigned.
- 256 EF-G.GTP + 24 EF-Tu.GTP.ala1-tRNA + 6 EF-Tu.GTP.ala2-tRNA + 7 EF-Tu.GTP.arg1-tRNA + 2 EF-Tu.GTP.argX-tRNA + 11 EF-Tu.GTP.asn1-tRNA + 15 EF-Tu.GTP.asp1-tRNA + EF-Tu.GTP.cysT-tRNA + 8 EF-Tu.GTP.gln1-tRNA + 3 EF-Tu.GTP.gln2-tRNA + 13 EF-Tu.GTP.glu1-tRNA + 21 EF-Tu.GTP.gly1-tRNA + 3 EF-Tu.GTP.glyT-tRNA + 3 EF-Tu.GTP.glyU-tRNA + 5 EF-Tu.GTP.hisR-tRNA + 16 EF-Tu.GTP.ile1-tRNA + 2 EF-Tu.GTP.ile2-tRNA + 24 EF-Tu.GTP.leu1-tRNA + 4 EF-Tu.GTP.leu2-tRNA + 6 EF-Tu.GTP.leuU-tRNA + 3 EF-Tu.GTP.leuZ-tRNA + 13 EF-Tu.GTP.lys1-tRNA + 6 EF-Tu.GTP.met1-tRNA + 3 EF-Tu.GTP.phe1-tRNA + 6 EF-Tu.GTP.pro1-tRNA + 2 EF-Tu.GTP.pro2-tRNA + 2 EF-Tu.GTP.proM-tRNA + 4 EF-Tu.GTP.ser1-tRNA + EF-Tu.GTP.ser3-tRNA + EF-Tu.GTP.serT-tRNA + 5 EF-Tu.GTP.serV-tRNA + 4 EF-Tu.GTP.thr1-tRNA + EF-Tu.GTP.thr2-tRNA + 6 EF-Tu.GTP.thr3-tRNA + EF-Tu.GTP.thrU-tRNA + 2 EF-Tu.GTP.trpT-tRNA + 2 EF-Tu.GTP.tyr1-tRNA + 15 EF-Tu.GTP.val1-tRNA + 4 EF-Tu.GTP.val2-tRNA + EF-Tu.GTP.val3-tRNA + 1280 mg2 + rib_ini_b3959_1 -> rib_70_elo1_b3959_1_cplx. tl_elo_b3959_1_rib1, no gene assigned.
- 255 H2O + rib_70_elo1_b3959_1_cplx -> 255 EF-G.GDP + 255 EF-Tu.GDP + 23 ala1_tRNA + 6 ala2_tRNA + 7 arg1_tRNA + 2 argX_tRNA + 11 asn1_tRNA + 15 asp1_tRNA + cysT_tRNA + fmet_tRNA + 8 gln1_tRNA + 3 gln2_tRNA + 13 glu1_tRNA + 21 gly1_tRNA + 3 glyT_tRNA + 3 glyU_tRNA + 510 H+ + 5 hisR_tRNA + 16 ile1_tRNA + 2 ile2_tRNA + 24 leu1_tRNA + 4 leu2_tRNA + 6 leuU_tRNA + 3 leuZ_tRNA + 13 lys1_tRNA + 6 met1_tRNA + 1280 mg2 + 3 phe1_tRNA + 510 Phosphate + 6 pro1_tRNA + 2 pro2_tRNA + 2 proM_tRNA + rib_70_elo2_b3959_1_cplx + 4 ser1_tRNA + ser3_tRNA + serT_tRNA + 5 serV_tRNA + 4 thr1_tRNA + thr2_tRNA + 6 thr3_tRNA + thrU_tRNA + 2 trpT_tRNA + 2 tyr1_tRNA + 15 val1_tRNA + 4 val2_tRNA + val3_tRNA. tl_elo_b3959_1_rib2, no gene assigned.
- 1792 EF-G.GTP + 168 EF-Tu.GTP.ala1-tRNA + 42 EF-Tu.GTP.ala2-tRNA + 49 EF-Tu.GTP.arg1-tRNA + 14 EF-Tu.GTP.argX-tRNA + 77 EF-Tu.GTP.asn1-tRNA + 105 EF-Tu.GTP.asp1-tRNA + 7 EF-Tu.GTP.cysT-tRNA + 56 EF-Tu.GTP.gln1-tRNA + 21 EF-Tu.GTP.gln2-tRNA + 91 EF-Tu.GTP.glu1-tRNA + 147 EF-Tu.GTP.gly1-tRNA + 21 EF-Tu.GTP.glyT-tRNA + 21 EF-Tu.GTP.glyU-tRNA + 35 EF-Tu.GTP.hisR-tRNA + 112 EF-Tu.GTP.ile1-tRNA + 14 EF-Tu.GTP.ile2-tRNA + 168 EF-Tu.GTP.leu1-tRNA + 28 EF-Tu.GTP.leu2-tRNA + 42 EF-Tu.GTP.leuU-tRNA + 21 EF-Tu.GTP.leuZ-tRNA + 91 EF-Tu.GTP.lys1-tRNA + 42 EF-Tu.GTP.met1-tRNA + 21 EF-Tu.GTP.phe1-tRNA + 42 EF-Tu.GTP.pro1-tRNA + 14 EF-Tu.GTP.pro2-tRNA + 14 EF-Tu.GTP.proM-tRNA + 28 EF-Tu.GTP.ser1-tRNA + 7 EF-Tu.GTP.ser3-tRNA + 7 EF-Tu.GTP.serT-tRNA + 35 EF-Tu.GTP.serV-tRNA + 28 EF-Tu.GTP.thr1-tRNA + 7 EF-Tu.GTP.thr2-tRNA + 42 EF-Tu.GTP.thr3-tRNA + 7 EF-Tu.GTP.thrU-tRNA + 14 EF-Tu.GTP.trpT-tRNA + 14 EF-Tu.GTP.tyr1-tRNA + 105 EF-Tu.GTP.val1-tRNA + 28 EF-Tu.GTP.val2-tRNA + 7 EF-Tu.GTP.val3-tRNA + 8960 mg2 + rib_ini_b3959_7 -> rib_70_elo1_b3959_7_cplx. tl_elo_b3959_7_rib1, no gene assigned.
- 1785 H2O + rib_70_elo1_b3959_7_cplx -> 1785 EF-G.GDP + 1785 EF-Tu.GDP + 161 ala1_tRNA + 42 ala2_tRNA + 49 arg1_tRNA + 14 argX_tRNA + 77 asn1_tRNA + 105 asp1_tRNA + 7 cysT_tRNA + 7 fmet_tRNA + 56 gln1_tRNA + 21 gln2_tRNA + 91 glu1_tRNA + 147 gly1_tRNA + 21 glyT_tRNA + 21 glyU_tRNA + 3570 H+ + 35 hisR_tRNA + 112 ile1_tRNA + 14 ile2_tRNA + 168 leu1_tRNA + 28 leu2_tRNA + 42 leuU_tRNA + 21 leuZ_tRNA + 91 lys1_tRNA + 42 met1_tRNA + 8960 mg2 + 21 phe1_tRNA + 3570 Phosphate + 42 pro1_tRNA + 14 pro2_tRNA + 14 proM_tRNA + rib_70_elo2_b3959_7_cplx + 28 ser1_tRNA + 7 ser3_tRNA + 7 serT_tRNA + 35 serV_tRNA + 28 thr1_tRNA + 7 thr2_tRNA + 42 thr3_tRNA + 7 thrU_tRNA + 14 trpT_tRNA + 14 tyr1_tRNA + 105 val1_tRNA + 28 val2_tRNA + 7 val3_tRNA. tl_elo_b3959_7_rib2, no gene assigned.
- 5928 EF-G.GTP + 559 EF-Tu.GTP.ala1-tRNA + 143 EF-Tu.GTP.ala2-tRNA + 273 EF-Tu.GTP.arg1-tRNA + 13 EF-Tu.GTP.argW-tRNA + 52 EF-Tu.GTP.argX-tRNA + 143 EF-Tu.GTP.asn1-tRNA + 429 EF-Tu.GTP.asp1-tRNA + 91 EF-Tu.GTP.cysT-tRNA + 312 EF-Tu.GTP.gln1-tRNA + 117 EF-Tu.GTP.gln2-tRNA + 390 EF-Tu.GTP.glu1-tRNA + 338 EF-Tu.GTP.gly1-tRNA + 13 EF-Tu.GTP.glyT-tRNA + 65 EF-Tu.GTP.glyU-tRNA + 117 EF-Tu.GTP.hisR-tRNA + 182 EF-Tu.GTP.ile1-tRNA + 481 EF-Tu.GTP.leu1-tRNA + 65 EF-Tu.GTP.leu2-tRNA + 117 EF-Tu.GTP.leuU-tRNA + 13 EF-Tu.GTP.leuW-tRNA + 91 EF-Tu.GTP.leuZ-tRNA + 273 EF-Tu.GTP.lys1-tRNA + 117 EF-Tu.GTP.met1-tRNA + 182 EF-Tu.GTP.phe1-tRNA + 130 EF-Tu.GTP.pro1-tRNA + 39 EF-Tu.GTP.proM-tRNA + 26 EF-Tu.GTP.ser1-tRNA + 52 EF-Tu.GTP.ser2-tRNA + 65 EF-Tu.GTP.ser3-tRNA + 52 EF-Tu.GTP.serT-tRNA + 130 EF-Tu.GTP.serV-tRNA + 130 EF-Tu.GTP.thr1-tRNA + 39 EF-Tu.GTP.thr2-tRNA + 65 EF-Tu.GTP.thr3-tRNA + 91 EF-Tu.GTP.trpT-tRNA + 104 EF-Tu.GTP.tyr1-tRNA + 299 EF-Tu.GTP.val1-tRNA + 52 EF-Tu.GTP.val2-tRNA + 78 EF-Tu.GTP.val3-tRNA + 29640 mg2 + rib_ini_b3960_13 -> rib_70_elo1_b3960_13_cplx. tl_elo_b3960_13_rib1, no gene assigned.
- 5915 H2O + rib_70_elo1_b3960_13_cplx -> 5915 EF-G.GDP + 5915 EF-Tu.GDP + 559 ala1_tRNA + 143 ala2_tRNA + 273 arg1_tRNA + 13 argW_tRNA + 52 argX_tRNA + 143 asn1_tRNA + 429 asp1_tRNA + 91 cysT_tRNA + 13 fmet_tRNA + 312 gln1_tRNA + 117 gln2_tRNA + 390 glu1_tRNA + 338 gly1_tRNA + 13 glyT_tRNA + 52 glyU_tRNA + 11830 H+ + 117 hisR_tRNA + 182 ile1_tRNA + 481 leu1_tRNA + 65 leu2_tRNA + 117 leuU_tRNA + 13 leuW_tRNA + 91 leuZ_tRNA + 273 lys1_tRNA + 117 met1_tRNA + 29640 mg2 + 182 phe1_tRNA + 11830 Phosphate + 130 pro1_tRNA + 39 proM_tRNA + rib_70_elo2_b3960_13_cplx + 26 ser1_tRNA + 52 ser2_tRNA + 65 ser3_tRNA + 52 serT_tRNA + 130 serV_tRNA + 130 thr1_tRNA + 39 thr2_tRNA + 65 thr3_tRNA + 91 trpT_tRNA + 104 tyr1_tRNA + 299 val1_tRNA + 52 val2_tRNA + 78 val3_tRNA. tl_elo_b3960_13_rib2, no gene assigned.
- 456 EF-G.GTP + 43 EF-Tu.GTP.ala1-tRNA + 11 EF-Tu.GTP.ala2-tRNA + 21 EF-Tu.GTP.arg1-tRNA + EF-Tu.GTP.argW-tRNA + 4 EF-Tu.GTP.argX-tRNA + 11 EF-Tu.GTP.asn1-tRNA + 33 EF-Tu.GTP.asp1-tRNA + 7 EF-Tu.GTP.cysT-tRNA + 24 EF-Tu.GTP.gln1-tRNA + 9 EF-Tu.GTP.gln2-tRNA + 30 EF-Tu.GTP.glu1-tRNA + 26 EF-Tu.GTP.gly1-tRNA + EF-Tu.GTP.glyT-tRNA + 5 EF-Tu.GTP.glyU-tRNA + 9 EF-Tu.GTP.hisR-tRNA + 14 EF-Tu.GTP.ile1-tRNA + 37 EF-Tu.GTP.leu1-tRNA + 5 EF-Tu.GTP.leu2-tRNA + 9 EF-Tu.GTP.leuU-tRNA + EF-Tu.GTP.leuW-tRNA + 7 EF-Tu.GTP.leuZ-tRNA + 21 EF-Tu.GTP.lys1-tRNA + 9 EF-Tu.GTP.met1-tRNA + 14 EF-Tu.GTP.phe1-tRNA + 10 EF-Tu.GTP.pro1-tRNA + 3 EF-Tu.GTP.proM-tRNA + 2 EF-Tu.GTP.ser1-tRNA + 4 EF-Tu.GTP.ser2-tRNA + 5 EF-Tu.GTP.ser3-tRNA + 4 EF-Tu.GTP.serT-tRNA + 10 EF-Tu.GTP.serV-tRNA + 10 EF-Tu.GTP.thr1-tRNA + 3 EF-Tu.GTP.thr2-tRNA + 5 EF-Tu.GTP.thr3-tRNA + 7 EF-Tu.GTP.trpT-tRNA + 8 EF-Tu.GTP.tyr1-tRNA + 23 EF-Tu.GTP.val1-tRNA + 4 EF-Tu.GTP.val2-tRNA + 6 EF-Tu.GTP.val3-tRNA + 2280 mg2 + rib_ini_b3960_1 -> rib_70_elo1_b3960_1_cplx. tl_elo_b3960_1_rib1, no gene assigned.
- 455 H2O + rib_70_elo1_b3960_1_cplx -> 455 EF-G.GDP + 455 EF-Tu.GDP + 43 ala1_tRNA + 11 ala2_tRNA + 21 arg1_tRNA + argW_tRNA + 4 argX_tRNA + 11 asn1_tRNA + 33 asp1_tRNA + 7 cysT_tRNA + fmet_tRNA + 24 gln1_tRNA + 9 gln2_tRNA + 30 glu1_tRNA + 26 gly1_tRNA + glyT_tRNA + 4 glyU_tRNA + 910 H+ + 9 hisR_tRNA + 14 ile1_tRNA + 37 leu1_tRNA + 5 leu2_tRNA + 9 leuU_tRNA + leuW_tRNA + 7 leuZ_tRNA + 21 lys1_tRNA + 9 met1_tRNA + 2280 mg2 + 14 phe1_tRNA + 910 Phosphate + 10 pro1_tRNA + 3 proM_tRNA + rib_70_elo2_b3960_1_cplx + 2 ser1_tRNA + 4 ser2_tRNA + 5 ser3_tRNA + 4 serT_tRNA + 10 serV_tRNA + 10 thr1_tRNA + 3 thr2_tRNA + 5 thr3_tRNA + 7 trpT_tRNA + 8 tyr1_tRNA + 23 val1_tRNA + 4 val2_tRNA + 6 val3_tRNA. tl_elo_b3960_1_rib2, no gene assigned.
- 11856 EF-G.GTP + 1118 EF-Tu.GTP.ala1-tRNA + 286 EF-Tu.GTP.ala2-tRNA + 546 EF-Tu.GTP.arg1-tRNA + 26 EF-Tu.GTP.argW-tRNA + 104 EF-Tu.GTP.argX-tRNA + 286 EF-Tu.GTP.asn1-tRNA + 858 EF-Tu.GTP.asp1-tRNA + 182 EF-Tu.GTP.cysT-tRNA + 624 EF-Tu.GTP.gln1-tRNA + 234 EF-Tu.GTP.gln2-tRNA + 780 EF-Tu.GTP.glu1-tRNA + 676 EF-Tu.GTP.gly1-tRNA + 26 EF-Tu.GTP.glyT-tRNA + 130 EF-Tu.GTP.glyU-tRNA + 234 EF-Tu.GTP.hisR-tRNA + 364 EF-Tu.GTP.ile1-tRNA + 962 EF-Tu.GTP.leu1-tRNA + 130 EF-Tu.GTP.leu2-tRNA + 234 EF-Tu.GTP.leuU-tRNA + 26 EF-Tu.GTP.leuW-tRNA + 182 EF-Tu.GTP.leuZ-tRNA + 546 EF-Tu.GTP.lys1-tRNA + 234 EF-Tu.GTP.met1-tRNA + 364 EF-Tu.GTP.phe1-tRNA + 260 EF-Tu.GTP.pro1-tRNA + 78 EF-Tu.GTP.proM-tRNA + 52 EF-Tu.GTP.ser1-tRNA + 104 EF-Tu.GTP.ser2-tRNA + 130 EF-Tu.GTP.ser3-tRNA + 104 EF-Tu.GTP.serT-tRNA + 260 EF-Tu.GTP.serV-tRNA + 260 EF-Tu.GTP.thr1-tRNA + 78 EF-Tu.GTP.thr2-tRNA + 130 EF-Tu.GTP.thr3-tRNA + 182 EF-Tu.GTP.trpT-tRNA + 208 EF-Tu.GTP.tyr1-tRNA + 598 EF-Tu.GTP.val1-tRNA + 104 EF-Tu.GTP.val2-tRNA + 156 EF-Tu.GTP.val3-tRNA + 59280 mg2 + rib_ini_b3960_26 -> rib_70_elo1_b3960_26_cplx. tl_elo_b3960_26_rib1, no gene assigned.
- 11830 H2O + rib_70_elo1_b3960_26_cplx -> 11830 EF-G.GDP + 11830 EF-Tu.GDP + 1118 ala1_tRNA + 286 ala2_tRNA + 546 arg1_tRNA + 26 argW_tRNA + 104 argX_tRNA + 286 asn1_tRNA + 858 asp1_tRNA + 182 cysT_tRNA + 26 fmet_tRNA + 624 gln1_tRNA + 234 gln2_tRNA + 780 glu1_tRNA + 676 gly1_tRNA + 26 glyT_tRNA + 104 glyU_tRNA + 23660 H+ + 234 hisR_tRNA + 364 ile1_tRNA + 962 leu1_tRNA + 130 leu2_tRNA + 234 leuU_tRNA + 26 leuW_tRNA + 182 leuZ_tRNA + 546 lys1_tRNA + 234 met1_tRNA + 59280 mg2 + 364 phe1_tRNA + 23660 Phosphate + 260 pro1_tRNA + 78 proM_tRNA + rib_70_elo2_b3960_26_cplx + 52 ser1_tRNA + 104 ser2_tRNA + 130 ser3_tRNA + 104 serT_tRNA + 260 serV_tRNA + 260 thr1_tRNA + 78 thr2_tRNA + 130 thr3_tRNA + 182 trpT_tRNA + 208 tyr1_tRNA + 598 val1_tRNA + 104 val2_tRNA + 156 val3_tRNA. tl_elo_b3960_26_rib2, no gene assigned.
- 6045 EF-G.GTP + 364 EF-Tu.GTP.ala1-tRNA + 156 EF-Tu.GTP.ala2-tRNA + 312 EF-Tu.GTP.arg1-tRNA + 26 EF-Tu.GTP.argX-tRNA + 273 EF-Tu.GTP.asn1-tRNA + 325 EF-Tu.GTP.asp1-tRNA + 104 EF-Tu.GTP.cysT-tRNA + 169 EF-Tu.GTP.gln1-tRNA + 91 EF-Tu.GTP.gln2-tRNA + 364 EF-Tu.GTP.glu1-tRNA + 481 EF-Tu.GTP.gly1-tRNA + 52 EF-Tu.GTP.glyT-tRNA + 26 EF-Tu.GTP.glyU-tRNA + 273 EF-Tu.GTP.hisR-tRNA + 416 EF-Tu.GTP.ile1-tRNA + 52 EF-Tu.GTP.ile2-tRNA + 247 EF-Tu.GTP.leu1-tRNA + 39 EF-Tu.GTP.leu2-tRNA + 117 EF-Tu.GTP.leuU-tRNA + 26 EF-Tu.GTP.leuW-tRNA + 39 EF-Tu.GTP.leuZ-tRNA + 221 EF-Tu.GTP.lys1-tRNA + 143 EF-Tu.GTP.met1-tRNA + 195 EF-Tu.GTP.phe1-tRNA + 78 EF-Tu.GTP.pro1-tRNA + 13 EF-Tu.GTP.pro2-tRNA + 13 EF-Tu.GTP.proL-tRNA + 91 EF-Tu.GTP.proM-tRNA + 52 EF-Tu.GTP.ser1-tRNA + 65 EF-Tu.GTP.ser2-tRNA + 65 EF-Tu.GTP.ser3-tRNA + 26 EF-Tu.GTP.serT-tRNA + 130 EF-Tu.GTP.serV-tRNA + 195 EF-Tu.GTP.thr1-tRNA + 26 EF-Tu.GTP.thr2-tRNA + 52 EF-Tu.GTP.thr3-tRNA + 39 EF-Tu.GTP.thrU-tRNA + 26 EF-Tu.GTP.trpT-tRNA + 273 EF-Tu.GTP.tyr1-tRNA + 221 EF-Tu.GTP.val1-tRNA + 65 EF-Tu.GTP.val2-tRNA + 104 EF-Tu.GTP.val3-tRNA + 30225 mg2 + rib_ini_b3962_13 -> rib_70_elo1_b3962_13_cplx. tl_elo_b3962_13_rib1, no gene assigned.
- 6032 H2O + rib_70_elo1_b3962_13_cplx -> 6032 EF-G.GDP + 6032 EF-Tu.GDP + 364 ala1_tRNA + 156 ala2_tRNA + 312 arg1_tRNA + 26 argX_tRNA + 273 asn1_tRNA + 325 asp1_tRNA + 104 cysT_tRNA + 13 fmet_tRNA + 169 gln1_tRNA + 91 gln2_tRNA + 364 glu1_tRNA + 481 gly1_tRNA + 52 glyT_tRNA + 26 glyU_tRNA + 12064 H+ + 273 hisR_tRNA + 416 ile1_tRNA + 52 ile2_tRNA + 247 leu1_tRNA + 39 leu2_tRNA + 117 leuU_tRNA + 26 leuW_tRNA + 39 leuZ_tRNA + 221 lys1_tRNA + 143 met1_tRNA + 30225 mg2 + 182 phe1_tRNA + 12064 Phosphate + 78 pro1_tRNA + 13 pro2_tRNA + 13 proL_tRNA + 91 proM_tRNA + rib_70_elo2_b3962_13_cplx + 52 ser1_tRNA + 65 ser2_tRNA + 65 ser3_tRNA + 26 serT_tRNA + 130 serV_tRNA + 195 thr1_tRNA + 26 thr2_tRNA + 52 thr3_tRNA + 39 thrU_tRNA + 26 trpT_tRNA + 273 tyr1_tRNA + 221 val1_tRNA + 65 val2_tRNA + 104 val3_tRNA. tl_elo_b3962_13_rib2, no gene assigned.
- 465 EF-G.GTP + 28 EF-Tu.GTP.ala1-tRNA + 12 EF-Tu.GTP.ala2-tRNA + 24 EF-Tu.GTP.arg1-tRNA + 2 EF-Tu.GTP.argX-tRNA + 21 EF-Tu.GTP.asn1-tRNA + 25 EF-Tu.GTP.asp1-tRNA + 8 EF-Tu.GTP.cysT-tRNA + 13 EF-Tu.GTP.gln1-tRNA + 7 EF-Tu.GTP.gln2-tRNA + 28 EF-Tu.GTP.glu1-tRNA + 37 EF-Tu.GTP.gly1-tRNA + 4 EF-Tu.GTP.glyT-tRNA + 2 EF-Tu.GTP.glyU-tRNA + 21 EF-Tu.GTP.hisR-tRNA + 32 EF-Tu.GTP.ile1-tRNA + 4 EF-Tu.GTP.ile2-tRNA + 19 EF-Tu.GTP.leu1-tRNA + 3 EF-Tu.GTP.leu2-tRNA + 9 EF-Tu.GTP.leuU-tRNA + 2 EF-Tu.GTP.leuW-tRNA + 3 EF-Tu.GTP.leuZ-tRNA + 17 EF-Tu.GTP.lys1-tRNA + 11 EF-Tu.GTP.met1-tRNA + 15 EF-Tu.GTP.phe1-tRNA + 6 EF-Tu.GTP.pro1-tRNA + EF-Tu.GTP.pro2-tRNA + EF-Tu.GTP.proL-tRNA + 7 EF-Tu.GTP.proM-tRNA + 4 EF-Tu.GTP.ser1-tRNA + 5 EF-Tu.GTP.ser2-tRNA + 5 EF-Tu.GTP.ser3-tRNA + 2 EF-Tu.GTP.serT-tRNA + 10 EF-Tu.GTP.serV-tRNA + 15 EF-Tu.GTP.thr1-tRNA + 2 EF-Tu.GTP.thr2-tRNA + 4 EF-Tu.GTP.thr3-tRNA + 3 EF-Tu.GTP.thrU-tRNA + 2 EF-Tu.GTP.trpT-tRNA + 21 EF-Tu.GTP.tyr1-tRNA + 17 EF-Tu.GTP.val1-tRNA + 5 EF-Tu.GTP.val2-tRNA + 8 EF-Tu.GTP.val3-tRNA + 2325 mg2 + rib_ini_b3962_1 -> rib_70_elo1_b3962_1_cplx. tl_elo_b3962_1_rib1, no gene assigned.
- 464 H2O + rib_70_elo1_b3962_1_cplx -> 464 EF-G.GDP + 464 EF-Tu.GDP + 28 ala1_tRNA + 12 ala2_tRNA + 24 arg1_tRNA + 2 argX_tRNA + 21 asn1_tRNA + 25 asp1_tRNA + 8 cysT_tRNA + fmet_tRNA + 13 gln1_tRNA + 7 gln2_tRNA + 28 glu1_tRNA + 37 gly1_tRNA + 4 glyT_tRNA + 2 glyU_tRNA + 928 H+ + 21 hisR_tRNA + 32 ile1_tRNA + 4 ile2_tRNA + 19 leu1_tRNA + 3 leu2_tRNA + 9 leuU_tRNA + 2 leuW_tRNA + 3 leuZ_tRNA + 17 lys1_tRNA + 11 met1_tRNA + 2325 mg2 + 14 phe1_tRNA + 928 Phosphate + 6 pro1_tRNA + pro2_tRNA + proL_tRNA + 7 proM_tRNA + rib_70_elo2_b3962_1_cplx + 4 ser1_tRNA + 5 ser2_tRNA + 5 ser3_tRNA + 2 serT_tRNA + 10 serV_tRNA + 15 thr1_tRNA + 2 thr2_tRNA + 4 thr3_tRNA + 3 thrU_tRNA + 2 trpT_tRNA + 21 tyr1_tRNA + 17 val1_tRNA + 5 val2_tRNA + 8 val3_tRNA. tl_elo_b3962_1_rib2, no gene assigned.
- 12555 EF-G.GTP + 756 EF-Tu.GTP.ala1-tRNA + 324 EF-Tu.GTP.ala2-tRNA + 648 EF-Tu.GTP.arg1-tRNA + 54 EF-Tu.GTP.argX-tRNA + 567 EF-Tu.GTP.asn1-tRNA + 675 EF-Tu.GTP.asp1-tRNA + 216 EF-Tu.GTP.cysT-tRNA + 351 EF-Tu.GTP.gln1-tRNA + 189 EF-Tu.GTP.gln2-tRNA + 756 EF-Tu.GTP.glu1-tRNA + 999 EF-Tu.GTP.gly1-tRNA + 108 EF-Tu.GTP.glyT-tRNA + 54 EF-Tu.GTP.glyU-tRNA + 567 EF-Tu.GTP.hisR-tRNA + 864 EF-Tu.GTP.ile1-tRNA + 108 EF-Tu.GTP.ile2-tRNA + 513 EF-Tu.GTP.leu1-tRNA + 81 EF-Tu.GTP.leu2-tRNA + 243 EF-Tu.GTP.leuU-tRNA + 54 EF-Tu.GTP.leuW-tRNA + 81 EF-Tu.GTP.leuZ-tRNA + 459 EF-Tu.GTP.lys1-tRNA + 297 EF-Tu.GTP.met1-tRNA + 405 EF-Tu.GTP.phe1-tRNA + 162 EF-Tu.GTP.pro1-tRNA + 27 EF-Tu.GTP.pro2-tRNA + 27 EF-Tu.GTP.proL-tRNA + 189 EF-Tu.GTP.proM-tRNA + 108 EF-Tu.GTP.ser1-tRNA + 135 EF-Tu.GTP.ser2-tRNA + 135 EF-Tu.GTP.ser3-tRNA + 54 EF-Tu.GTP.serT-tRNA + 270 EF-Tu.GTP.serV-tRNA + 405 EF-Tu.GTP.thr1-tRNA + 54 EF-Tu.GTP.thr2-tRNA + 108 EF-Tu.GTP.thr3-tRNA + 81 EF-Tu.GTP.thrU-tRNA + 54 EF-Tu.GTP.trpT-tRNA + 567 EF-Tu.GTP.tyr1-tRNA + 459 EF-Tu.GTP.val1-tRNA + 135 EF-Tu.GTP.val2-tRNA + 216 EF-Tu.GTP.val3-tRNA + 62775 mg2 + rib_ini_b3962_27 -> rib_70_elo1_b3962_27_cplx. tl_elo_b3962_27_rib1, no gene assigned.
- 12528 H2O + rib_70_elo1_b3962_27_cplx -> 12528 EF-G.GDP + 12528 EF-Tu.GDP + 756 ala1_tRNA + 324 ala2_tRNA + 648 arg1_tRNA + 54 argX_tRNA + 567 asn1_tRNA + 675 asp1_tRNA + 216 cysT_tRNA + 27 fmet_tRNA + 351 gln1_tRNA + 189 gln2_tRNA + 756 glu1_tRNA + 999 gly1_tRNA + 108 glyT_tRNA + 54 glyU_tRNA + 25056 H+ + 567 hisR_tRNA + 864 ile1_tRNA + 108 ile2_tRNA + 513 leu1_tRNA + 81 leu2_tRNA + 243 leuU_tRNA + 54 leuW_tRNA + 81 leuZ_tRNA + 459 lys1_tRNA + 297 met1_tRNA + 62775 mg2 + 378 phe1_tRNA + 25056 Phosphate + 162 pro1_tRNA + 27 pro2_tRNA + 27 proL_tRNA + 189 proM_tRNA + rib_70_elo2_b3962_27_cplx + 108 ser1_tRNA + 135 ser2_tRNA + 135 ser3_tRNA + 54 serT_tRNA + 270 serV_tRNA + 405 thr1_tRNA + 54 thr2_tRNA + 108 thr3_tRNA + 81 thrU_tRNA + 54 trpT_tRNA + 567 tyr1_tRNA + 459 val1_tRNA + 135 val2_tRNA + 216 val3_tRNA. tl_elo_b3962_27_rib2, no gene assigned.
- 3650 EF-G.GTP + 280 EF-Tu.GTP.ala1-tRNA + 50 EF-Tu.GTP.ala2-tRNA + 200 EF-Tu.GTP.arg1-tRNA + 30 EF-Tu.GTP.argX-tRNA + 190 EF-Tu.GTP.asn1-tRNA + 210 EF-Tu.GTP.asp1-tRNA + 50 EF-Tu.GTP.cysT-tRNA + 160 EF-Tu.GTP.gln1-tRNA + 60 EF-Tu.GTP.gln2-tRNA + 270 EF-Tu.GTP.glu1-tRNA + 100 EF-Tu.GTP.gly1-tRNA + 20 EF-Tu.GTP.glyU-tRNA + 110 EF-Tu.GTP.hisR-tRNA + 210 EF-Tu.GTP.ile1-tRNA + 230 EF-Tu.GTP.leu1-tRNA + 40 EF-Tu.GTP.leu2-tRNA + 30 EF-Tu.GTP.leuU-tRNA + 10 EF-Tu.GTP.leuW-tRNA + 80 EF-Tu.GTP.leuZ-tRNA + 160 EF-Tu.GTP.lys1-tRNA + 120 EF-Tu.GTP.met1-tRNA + 140 EF-Tu.GTP.phe1-tRNA + 90 EF-Tu.GTP.pro1-tRNA + 10 EF-Tu.GTP.pro2-tRNA + 40 EF-Tu.GTP.proL-tRNA + 10 EF-Tu.GTP.proM-tRNA + 20 EF-Tu.GTP.ser1-tRNA + 10 EF-Tu.GTP.ser2-tRNA + 20 EF-Tu.GTP.ser3-tRNA + 20 EF-Tu.GTP.serT-tRNA + 110 EF-Tu.GTP.serV-tRNA + 90 EF-Tu.GTP.thr1-tRNA + 20 EF-Tu.GTP.thr2-tRNA + 50 EF-Tu.GTP.thr3-tRNA + 30 EF-Tu.GTP.thrU-tRNA + 30 EF-Tu.GTP.trpT-tRNA + 130 EF-Tu.GTP.tyr1-tRNA + 140 EF-Tu.GTP.val1-tRNA + 40 EF-Tu.GTP.val2-tRNA + 40 EF-Tu.GTP.val3-tRNA + 18250 mg2 + rib_ini_b3965_10 -> rib_70_elo1_b3965_10_cplx. tl_elo_b3965_10_rib1, no gene assigned.
- 3640 H2O + rib_70_elo1_b3965_10_cplx -> 3640 EF-G.GDP + 3640 EF-Tu.GDP + 280 ala1_tRNA + 50 ala2_tRNA + 200 arg1_tRNA + 30 argX_tRNA + 190 asn1_tRNA + 210 asp1_tRNA + 50 cysT_tRNA + 10 fmet_tRNA + 160 gln1_tRNA + 60 gln2_tRNA + 270 glu1_tRNA + 100 gly1_tRNA + 20 glyU_tRNA + 7280 H+ + 110 hisR_tRNA + 210 ile1_tRNA + 230 leu1_tRNA + 40 leu2_tRNA + 30 leuU_tRNA + 10 leuW_tRNA + 80 leuZ_tRNA + 150 lys1_tRNA + 120 met1_tRNA + 18250 mg2 + 140 phe1_tRNA + 7280 Phosphate + 90 pro1_tRNA + 10 pro2_tRNA + 40 proL_tRNA + 10 proM_tRNA + rib_70_elo2_b3965_10_cplx + 20 ser1_tRNA + 10 ser2_tRNA + 20 ser3_tRNA + 20 serT_tRNA + 110 serV_tRNA + 90 thr1_tRNA + 20 thr2_tRNA + 50 thr3_tRNA + 30 thrU_tRNA + 30 trpT_tRNA + 130 tyr1_tRNA + 140 val1_tRNA + 40 val2_tRNA + 40 val3_tRNA. tl_elo_b3965_10_rib2, no gene assigned.
- 365 EF-G.GTP + 28 EF-Tu.GTP.ala1-tRNA + 5 EF-Tu.GTP.ala2-tRNA + 20 EF-Tu.GTP.arg1-tRNA + 3 EF-Tu.GTP.argX-tRNA + 19 EF-Tu.GTP.asn1-tRNA + 21 EF-Tu.GTP.asp1-tRNA + 5 EF-Tu.GTP.cysT-tRNA + 16 EF-Tu.GTP.gln1-tRNA + 6 EF-Tu.GTP.gln2-tRNA + 27 EF-Tu.GTP.glu1-tRNA + 10 EF-Tu.GTP.gly1-tRNA + 2 EF-Tu.GTP.glyU-tRNA + 11 EF-Tu.GTP.hisR-tRNA + 21 EF-Tu.GTP.ile1-tRNA + 23 EF-Tu.GTP.leu1-tRNA + 4 EF-Tu.GTP.leu2-tRNA + 3 EF-Tu.GTP.leuU-tRNA + EF-Tu.GTP.leuW-tRNA + 8 EF-Tu.GTP.leuZ-tRNA + 16 EF-Tu.GTP.lys1-tRNA + 12 EF-Tu.GTP.met1-tRNA + 14 EF-Tu.GTP.phe1-tRNA + 9 EF-Tu.GTP.pro1-tRNA + EF-Tu.GTP.pro2-tRNA + 4 EF-Tu.GTP.proL-tRNA + EF-Tu.GTP.proM-tRNA + 2 EF-Tu.GTP.ser1-tRNA + EF-Tu.GTP.ser2-tRNA + 2 EF-Tu.GTP.ser3-tRNA + 2 EF-Tu.GTP.serT-tRNA + 11 EF-Tu.GTP.serV-tRNA + 9 EF-Tu.GTP.thr1-tRNA + 2 EF-Tu.GTP.thr2-tRNA + 5 EF-Tu.GTP.thr3-tRNA + 3 EF-Tu.GTP.thrU-tRNA + 3 EF-Tu.GTP.trpT-tRNA + 13 EF-Tu.GTP.tyr1-tRNA + 14 EF-Tu.GTP.val1-tRNA + 4 EF-Tu.GTP.val2-tRNA + 4 EF-Tu.GTP.val3-tRNA + 1825 mg2 + rib_ini_b3965_1 -> rib_70_elo1_b3965_1_cplx. tl_elo_b3965_1_rib1, no gene assigned.
- 364 H2O + rib_70_elo1_b3965_1_cplx -> 364 EF-G.GDP + 364 EF-Tu.GDP + 28 ala1_tRNA + 5 ala2_tRNA + 20 arg1_tRNA + 3 argX_tRNA + 19 asn1_tRNA + 21 asp1_tRNA + 5 cysT_tRNA + fmet_tRNA + 16 gln1_tRNA + 6 gln2_tRNA + 27 glu1_tRNA + 10 gly1_tRNA + 2 glyU_tRNA + 728 H+ + 11 hisR_tRNA + 21 ile1_tRNA + 23 leu1_tRNA + 4 leu2_tRNA + 3 leuU_tRNA + leuW_tRNA + 8 leuZ_tRNA + 15 lys1_tRNA + 12 met1_tRNA + 1825 mg2 + 14 phe1_tRNA + 728 Phosphate + 9 pro1_tRNA + pro2_tRNA + 4 proL_tRNA + proM_tRNA + rib_70_elo2_b3965_1_cplx + 2 ser1_tRNA + ser2_tRNA + 2 ser3_tRNA + 2 serT_tRNA + 11 serV_tRNA + 9 thr1_tRNA + 2 thr2_tRNA + 5 thr3_tRNA + 3 thrU_tRNA + 3 trpT_tRNA + 13 tyr1_tRNA + 14 val1_tRNA + 4 val2_tRNA + 4 val3_tRNA. tl_elo_b3965_1_rib2, no gene assigned.